Parageobacillus_toebii_MAG_03_testmultiplegenomes (TheMEMOLab/SalmonMicrobialGenomeAtlas_SMGA): D-Alanine metabolism
Organism: Parageobacillus toebii
3 reactions and 3 genes.
The model file names no subsystems; reactions are grouped by the subsystem or pathway that their identifiers have in BiGG, VMH, KEGG or MetaCyc, so a group may be only a fragment of its pathway.

- L-Alanine <-> D-Alanine in the cytosol. alanine racemase (EC 5.1.1.1), encoded by Parageobacillus_toebii_MAG_03__testmultiplegenomes.RAST.CDS.2986.
- 2-Oxoglutarate + D-Alanine <-> Pyruvate + D-Glutamate in the cytosol. D Alanine 2 oxoglutarate aminotransferase (EC 2.6.1.21), encoded by Parageobacillus_toebii_MAG_03__testmultiplegenomes.RAST.CDS.827.
- ATP + 2 D-Alanine -> H+ + ADP + Phosphate + D-Alanyl-D-alanine in the cytosol. D alanine D alanine ligase ADP forming (EC 6.3.2.4), encoded by Parageobacillus_toebii_MAG_03__testmultiplegenomes.RAST.CDS.1942.